Pathway: beta-Alanine metabolism - Escherichia coli K-12 MG1655
KEGG pathway eco00410
Organism: Escherichia coli K-12 MG1655 (Prokaryotes > Bacteria > Enterobacteria > Escherichia)
Class: Metabolism > Metabolism of other amino acids

Reactions
- Propenoyl-CoA <=> 3-Hydroxypropionyl-CoA. 3-Hydroxypropionyl-CoA <=> Propenoyl-CoA + H2O (R03045, EC 4.2.1.17). Catalysed by enoyl-CoA hydratase: paaF (b1393); 3-hydroxyacyl-CoA dehydrogenase / enoyl-CoA hydratase / 3-hydroxybutyryl-CoA epimerase: fadJ (b2341); 3-hydroxyacyl-CoA dehydrogenase / enoyl-CoA hydratase / 3-hydroxybutyryl-CoA epimerase / enoyl-CoA isomerase: fadB (b3846).
- beta-Alanine <=> 3-Oxopropanoate. beta-Alanine + 2-Oxoglutarate <=> 3-Oxopropanoate + L-Glutamate (R00908, EC 2.6.1.19). Catalysed by 4-aminobutyrate aminotransferase: puuE (b1302); 4-aminobutyrate aminotransferase / (S)-3-amino-2-methylpropionate transaminase / 5-aminovalerate transaminase: gabT (b2662).
- beta-Alanine => Pantothenate. ATP + (R)-Pantoate + beta-Alanine <=> AMP + Diphosphate + Pantothenate (R02473, EC 6.3.2.1). Catalysed by pantoate--beta-alanine ligase: panC (b0133).
- L-Aspartate => beta-Alanine. L-Aspartate <=> beta-Alanine + CO2 (R00489, EC 4.1.1.11, 4.1.1.15). Catalysed by aspartate 1-decarboxylase: panD (b0131); glutamate decarboxylase: gadB (b1493), gadA (b3517).
- 5,6-Dihydrouracil <=> Uracil. 5,6-Dihydrouracil + NAD+ <=> Uracil + NADH + H+ (R00977, EC 1.3.1.1). Catalysed by dihydropyrimidine dehydrogenase (NAD+) subunit PreT: preT (b2146); dihydropyrimidine dehydrogenase (NAD+) subunit PreA: preA (b2147).
- 5,6-Dihydrouracil <=> 3-Ureidopropionate. 5,6-Dihydrouracil + H2O <=> 3-Ureidopropionate (R02269, EC 3.5.2.2). Catalysed by dihydropyrimidinase: hyuA (b2873).
- 4-Aminobutyraldehyde => 4-Aminobutanoate. 4-Aminobutyraldehyde + NAD+ + H2O <=> 4-Aminobutanoate + NADH + H+ (R02549, EC 1.2.1.19). Catalysed by aminobutyraldehyde dehydrogenase: patD (b1444).
- 1,3-Diaminopropane => 3-Aminopropanal. 1,3-Diaminopropane + Oxygen + H2O <=> 3-Aminopropanal + Ammonia + Hydrogen peroxide (R03139, EC 1.4.3.21). Catalysed by primary-amine oxidase: tynA (b1386).

Compounds on the reference map, across all species
Acetyl-CoA; L-Aspartate; Malonyl-CoA; beta-Alanine; Propanoyl-CoA; Uracil; L-Histidine; 3-Oxopropanoate; Spermidine; 4-Aminobutanoate; Malonate; Carnosine; 5,6-Dihydrouracil; 4-Aminobutyraldehyde; Spermine; Propynoate; Pantothenate; Propenoyl-CoA; 1,3-Diaminopropane; 3-Hydroxypropanoate; N-Acetyl-beta-alanine; beta-Alanyl-N(pi)-methyl-L-histidine; beta-Alanyl-CoA; 3-Ureidopropionate; D-4'-Phosphopantothenate; Quinolinate; beta-Alanyl-L-arginine; beta-Alanyl-L-lysine; 3-Aminopropanal; 3-Hydroxypropionyl-CoA; beta-Nitropropanoate; 3-Aminopropiononitrile

Related pathways
- Fatty acid biosynthesis; Pyrimidine metabolism; Alanine, aspartate and glutamate metabolism; Arginine and proline metabolism; Cyanoamino acid metabolism; Propanoate metabolism; Pantothenate and CoA biosynthesis
